Citrate cycle (TCA cycle) in Bifidobacterium bifidum (metagenomic species pangenome msp_0419)
Subsystem of Gut microbiome atlas model msp_0419, a genome-scale metabolic model of Bifidobacterium bifidum (metagenomic species pangenome msp_0419). It holds 11 reactions.
The model file names no subsystems; reactions are grouped by the subsystem or pathway that their identifiers have in BiGG, VMH, KEGG or MetaCyc, so a group may be only a fragment of its pathway.

1. Oxalosuccinate:NADP+ oxidoreductase (decarboxylating) (rxn00199), EC 1.1.1.42
   H+ + Oxalosuccinate → CO2 + 2-Oxoglutarate  (cytosol)

2. 2-oxoglutarate:ferredoxin oxidoreductase (decarboxylating) (rxn14048), EC 1.2.7.3
   CoA + 2-Oxoglutarate + 2 Oxidizedferredoxin → CO2 + 2 H+ + Succinyl-CoA + 2 Reducedferredoxin  (cytosol)

3. Succinate:CoA ligase (ADP-forming) (rxn00285), EC 6.2.1.4, 6.2.1.5
   ATP + CoA + Succinate ⇌ ADP + Phosphate + Succinyl-CoA  (cytosol)

4. (S)-malate:NAD+ oxidoreductase (rxn00248), EC 1.1.1.37
   NAD + L-Malate ⇌ NADH + Oxaloacetate + H+  (cytosol)

5. Citrate oxaloacetate-lyase ((pro-3S)-CH2COO- -> acetyl-CoA) (rxn00256), EC 2.3.3.1, 2.3.3.3, 4.1.3.7
   H2O + Acetyl-CoA + Oxaloacetate → CoA + H+ + Citrate  (cytosol)

6. citrate hydro-lyase (rxn00974), EC 4.2.1.3, 4.2.1.4
   Citrate ⇌ H2O + cis-Aconitate  (cytosol)

7. isocitrate hydro-lyase (rxn01388), EC 4.2.1.3
   Isocitrate ⇌ H2O + cis-Aconitate  (cytosol)

8. (S)-Malate hydro-lyase (rxn00799), EC 4.2.1.2
   L-Malate ⇌ H2O + Fumarate  (cytosol)

9. Succinate:ubiquinone oxidoreductase (rxn06109), EC 1.3.5.1
   Succinate + Q ⇌ Fumarate + QH2  (cytosol)

10. Isocitrate:NADP+ oxidoreductase (decarboxylating) (rxn01387), EC 1.1.1.42
   NADPH + H+ + Oxalosuccinate → NADP + Isocitrate  (cytosol)

11. Isocitrate:NAD+ oxidoreductase (decarboxylating) (rxn00505), EC 1.1.1.41, 1.1.1.286
   NAD + Isocitrate → NADH + CO2 + 2-Oxoglutarate  (cytosol)